Ecoli_WT_Glc (lasillje/MSC-Thermo): Glycine and Serine Metabolism
Organism: an organism or community that the file does not name
3 reactions.
The model file names no subsystems; reactions are grouped by the subsystem or pathway that their identifiers have in BiGG, VMH, KEGG or MetaCyc, so a group may be only a fragment of its pathway.

1. Phosphoglycerate dehydrogenase (PGCD), EC 1.1.1.95
   3-Phospho-D-glycerate + NAD+ ⇌ 3-Phosphohydroxypyruvate + NADH + H+  (cytosol)

2. Phosphoserine transaminase (PSERT), EC 2.6.1.52
   3-Phosphohydroxypyruvate + glu-L ⇌ 2-Oxoglutarate + pser-L + 0.217092 H+  (cytosol)

3. L-threonine dehydrogenase (THRD), EC 1.1.1.103
   NAD+ + thr-L ⇌ L-2-Amino-3-oxobutanoate + NADH + 1.74526 H+  (cytosol)